One subsystem of Lreu_LR4 (Lactobacillus_reuteri_MM41A_GEM), a genome-scale metabolic model of Limosilactobacillus reuteri: 4 reactions and 7 genes.
The model file names no subsystems; reactions are grouped by the subsystem or pathway that their identifiers have in BiGG, VMH, KEGG or MetaCyc, so a group may be only a fragment of its pathway.

1. Deoxyadenosine kinase, EC 2.7.1.145, 2.7.1.74, 2.7.1.76
   ATP + Deoxyadenosine -> ADP + DAMP + H+  (cytosol)
   Genes: (LLMG_RS06755_missing or DKZ21_06935) or (DKZ21_08395 or DKZ21_06935)
   Rhea 23452, 23453; KEGG R02089; MetaNetX MNXR97079

2. Deoxyguanosine kinase, EC 2.7.1.113, 2.7.1.145, 2.7.1.74
   ATP + Deoxyguanosine -> ADP + DGMP + H+  (cytosol)
   Genes: (DKZ21_06935 or LLMG_RS06755_missing) or (DKZ21_06935 or DKZ21_08395)
   Rhea 19201, 19202; KEGG R01967; MetaNetX MNXR97323

3. gnnuc, EC 3.2.2.1, 3.2.2.8
   Guanosine + H2O -> Guanine + D-Ribose  (cytosol)
   Genes: DKZ21_10885 or lp_2825_missing or DKZ21_09350

4. nucleoside diphophate kinase ATPIDP, EC 2.7.4.6
   ATP + IDP <-> ADP + ITP  (cytosol)
   Genes: DKZ21_06045

Genes: LLMG_RS06755_missing, DKZ21_06935, DKZ21_08395, DKZ21_10885, lp_2825_missing, DKZ21_09350, DKZ21_06045

Subsystem: Purine metabolism